Beijerinckiaceae (asaldivar93/cobra): Transport
Organism: an organism or community that the file does not name
126 reactions and 275 genes.
The model file names no subsystems; reactions are grouped by the subsystem or pathway that their identifiers have in BiGG, VMH, KEGG or MetaCyc, so a group may be only a fragment of its pathway.

1. _RXN_11489_Beae
   2 Nitric oxide [periplasm] => Nitrogen [periplasm] + O2 [cytosol] Closed in the default model.

2. _EX_NITROGEN_MOLECULE_Beae
   NITROGEN-MOLECULE [extracellular] <=> Nitrogen [periplasm]

3. _RXN_16650_Beae
   C6 [cytosol] <=> CPD-17927 [periplasm] + Di trans poly cis Undecaprenyl diphosphate [periplasm]
   Genes: EG10748 or EG10605 or G7322 or G7668

4. _1852_RXN_Beae
   Ubiquinone [intramembrane] + 2 Hydroxidodioxidosulfidosulfate(1-) [cytosol] => Tetrathionate [cytosol] + Ubiquinol [intramembrane]
   Genes: G-9553 or G-9552

5. _DIHYDROOROTATE_DEHYDROGENASE_RXN_Beae
   (S)-Dihydroorotate [cytosol] + Ubiquinone [intramembrane] <=> Ubiquinol [intramembrane] + Orotate [cytosol]
   Genes: EG10807 or AT5G23300

6. _L_LACTDEHYDROGFMN_RXN_Beae
   L-Lactate [cytosol] + Ubiquinone [intramembrane] => Ubiquinol [intramembrane] + Pyruvate [cytosol]
   Genes: EG11963

7. _EX_PYRUVATE_Beae
   PYRUVATE [extracellular] <=> Pyruvate [cytosol]

8. _RXN_20917_Beae
   D-Lactate [cytosol] + Ubiquinone [intramembrane] => Ubiquinol [intramembrane] + Pyruvate [cytosol]

9. _RXN0_6373_Beae
   D-Glucose [cytosol] + Ubiquinone [intramembrane] <=> Ubiquinol [intramembrane] + D Glucono 1 5 lactone [cytosol]
   Genes: EG10369

10. _RXN66_550_Beae
   Ubiquinone [intramembrane] + ETF-Reduced [cytosol] <=> Ubiquinol [intramembrane] + ETF-Oxidized [cytosol] + PROTON cy [cytosol]
   Genes: HS10326

11. _RXN_9558_Beae
   NADH [cytosol] + PROTON cy [cytosol] + a ( 2-trans-11-cis)-octadeca-2,11-dienoyl-[acyl-carrier protein] [cytosol] <=> Cis-octadec-11-enoyl-[acyl-carrier protein] (n-C18:1) [periplasm] + NAD+ [cytosol]
   Genes: EG11528

12. _NICOTINATE_DEHYDROGENASE_RXN_Beae
   Nicotinate [cytosol] + 2 Cytochromes-C-Oxidized [periplasm] + H2O [cytosol] <=> 6-Hydroxynicotinate [cytosol] + 2 PROTON cy [cytosol] + 2 a reduced c-type cytochrome [periplasm]
   Genes: G1G01-4212 or G1G01-4213

13. _CYTOCHROME_C_OXIDASE_RXN_Beae
   8 PROTON cy [cytosol] + O2 [cytosol] + 4 a reduced c-type cytochrome [periplasm] => 4 PROTON pe [periplasm] + 2 H2O [cytosol] + 4 Cytochromes-C-Oxidized [periplasm]
   Genes: G-80517 or G-80518 or G-80513 or G-80514 or G-80515 or G-80516 or AT4G37830 or AT2G47380 or AT3G15640 or AT1G80230 or ATMG00730 or ATMG00160 or ATMG01360 or Q0045 or Q0250 or Q0275 or YGL187C or YNL052W or YHR051W or YMR256C or YLR395C or YDL067C or YLR038C or YGL191W or BSU14920 or BSU14910 or BSU14900 or BSU14890 or HS00026 or HS00027 or HS00028 or HS05494 or HS11312 or HS06090 or HS03462 or HS05010 or HS09158 or HS03606 or HS05498 or HS05077 or HS11040 or HS08711 or G-12464 or G-12465 or G-12466

14. _RXN_2861_Beae
   2 Cytochromes-C-Oxidized [periplasm] + Methanol [periplasm] => 2 a reduced c-type cytochrome [periplasm] + Formaldehyde [cytosol] + 2 PROTON cy [cytosol]
   Genes: G-2982 or G-2981 or G-2984 or G-2983 or G-2988 or G-2987

15. _METHANE_MONOOXYGENASE_RXN_Beae
   Methane [periplasm] + NADH [cytosol] + O2 [cytosol] + PROTON cy [cytosol] => Methanol [cytosol] + NAD+ [cytosol] + H2O [cytosol]
   Genes: G-2923 or G-2922 or G-2921 or G-2924 or G-2925 or G-2926 or G-2932 or G-2931 or G-2930 or G-2929 or G-2928 or G-2927 Closed in the default model.

16. _RXN_19739_Beae
   3'-phosphoadenosine 5'-{3-[(3R)-4-({3-[(2-{[(2E)-4-carboxybut-2-enoyl]sulfanyl}ethyl)amino]-3-oxopropyl}amino)-3-hydroxy-2,2-dimethyl-4-oxobutyl] dihydrogen diphosphate} [cytosol] + PROTON cy [cytosol] + Sodium [cytosol] => CO2 [cytosol] + Crotonoyl-CoA [cytosol] + Sodium [periplasm]
   Genes: G-637 or G-636 or G-635 or G-634

17. _NADH_DEHYDROG_A_RXN_Beae
   Ubiquinone [intramembrane] + NADH [cytosol] + 5 PROTON cy [cytosol] <=> NAD+ [cytosol] + Ubiquinol [intramembrane] + 4 PROTON pe [periplasm]
   Genes: AT4G20150 or AT2G31490 or AT2G27730 or AT2G42310 or AT3G57785 or AT5G63510 or AT3G48680 or AT1G47260 or AT5G66510 or AT3G47930 or ATMG00516 or ATMG01120 or ATMG00665 or ATMG00513 or ATMG00060 or ATMG00510 or AT1G49140 or ATMG00070 or AT5G52840 or AT3G08610 or AT2G47690 or AT4G16450 or AT2G02050 or AT3G12260 or AT3G03100 or AT2G33220 or AT5G67590 or AT5G11770 or AT1G79010 or AT4G02580 or AT2G20360 or AT5G08530 or AT5G37510 or SYNPCC7942_1743 or SYNPCC7942_1344 or SYNPCC7942_1182 or SYNPCC7942_1181 or SYNPCC7942_1982 or SYNPCC7942_2234 or SYNPCC7942_0413 or SYNPCC7942_1345 or SYNPCC7942_1346 or SYNPCC7942_1180 or SYNPCC7942_1415 or SYNPCC7942_1343 or SYNPCC7942_1976 or SYNPCC7942_1977 or SYNPCC7942_2092 or SYNPCC7942_2091 or SYNPCC7942_2093 or SYNPCC7942_2094 or HS08459 or HS11253 or HS09641 or HS03332 or HS03864 or HS07258 or HS09799 or HS09048 or G66-32694 or HS08339 or HS00422 or HS00036 or HS00035 or HS00034 or HS00033 or HS00032 or HS00031 or HS00030 or HS00112 or HS05364 or HS03370 or HS16402 or HS05385 or HS06589 or HS04297 or HS09632 or HS00037 or HS05206 or G66-33023 or HS10204 or HS05539 or HS04875 or HS14193 or HS06786 or HS07466 or HS09335 or HS01908 or HS09208 or HS06175 or HS00843 or HS04271 or HS01679 or HS09306 or HS03223 or HS07729 or EG12083 or EG12084 or EG12086 or EG11774 or EG12087 or EG12089 or EG12093 or EG11773 or EG12092 or EG12091 or EG12090 or EG12088 or EG12082

18. _ATP_cy_syn_Beae
   ADP [cytosol] + Phosphate [cytosol] + 4 PROTON pe [periplasm] => ATP [cytosol] + H2O [cytosol] + 3 PROTON cy [cytosol]

19. _TRANS_RXN0_226_Beae
   PROTON pe [periplasm] + N-(N-acetyl-4-O-(2-(acetylamino)-2-deoxy-beta-D-glucopyranosyl)-1,6-anhydro-beta-muramoyl)-L-alanyl-D-gamma-glutamyl-(6R)-6-carboxy-L-lysyl-D-alanine [periplasm] <=> PROTON cy [cytosol] + N-(N-acetyl-4-O-(2-(acetylamino)-2-deoxy-beta-D-glucopyranosyl)-1,6-anhydro-beta-muramoyl)-L-alanyl-D-gamma-glutamyl-(6R)-6-carboxy-L-lysyl-D-alanine [cytosol]
   Genes: EG12183

20. _EX_Pi_Beae
   PROTON pe [periplasm] + Phosphate [extracellular] => PROTON cy [cytosol] + Phosphate [cytosol]

21. _EX_FE_2_Beae
   Fe2+ [extracellular] + PROTON pe [periplasm] => Fe2+ [cytosol] + PROTON cy [cytosol]

22. _EX_NA__Beae
   Sodium [extracellular] + PROTON pe [periplasm] => Sodium [cytosol] + PROTON cy [cytosol]

23. _EX_MG_2_Beae
   Magnesium [extracellular] + PROTON pe [periplasm] => Magnesium [cytosol] + PROTON cy [cytosol]

24. _EX_CO_2_Beae
   Co2+ [extracellular] + PROTON pe [periplasm] => Co2+ [cytosol] + PROTON cy [cytosol]

25. _EX_CL__Beae
   Chloride [extracellular] + PROTON pe [periplasm] => Chloride [cytosol] + PROTON cy [cytosol]

26. _SULFITE_DEHYDROGENASE_RXN_Beae
   2 Cytochromes-C-Oxidized [periplasm] + Sulfite [cytosol] + H2O [cytosol] => 2 a reduced c-type cytochrome [periplasm] + 2 PROTON cy [cytosol] + Sulfate [cytosol]
   Genes: G-9518 or G-9517

27. _HAONITRO_RXN_Beae
   Hydroxylamine [cytosol] + H2O [cytosol] + 4 Cytochromes-C-Oxidized [periplasm] => 4 a reduced c-type cytochrome [periplasm] + 5 PROTON cy [cytosol] + Nitrite [cytosol]
   Genes: G-17991 or G-3842 or G-3841 or G-15259 or G-15258 or G-2864

28. _TRANS_RXN0_239_Beae
   Nitrate [periplasm] + Nitrite [cytosol] <=> Nitrate [cytosol] + Nitrite [periplasm]
   Genes: EG10642 or EG12153

29. _RXN_11236_Beae
   Nitrate [cytosol] + Ubiquinol [intramembrane] => Ubiquinone [intramembrane] + Nitrite [cytosol] + H2O [cytosol]
   Genes: G-252 or G-251 or G-10240 Closed in the default model.

30. _11022_RXN_Beae
   2 Cytochromes-C-Oxidized [periplasm] + Ubiquinol [intramembrane] => Ubiquinone [intramembrane] + 2 a reduced c-type cytochrome [periplasm] + 4 PROTON pe [periplasm]
   Genes: GQT-5779 or GQT-5777 or GQT-5778 or GQT-5776 or AT3G02090 or AT1G51980 or AT5G13430 or AT3G27240 or ATMG00220 or G-15262 or G3O-31243 or HS00029 or HS11349 or HS09867 or HS00277 or HS06753 or HS10708 or HS08128 or HS09077 or HS15855 or HS05111

31. _EX_CH4_Beae
   Methane [extracellular] <=> Methane [periplasm]

32. _RXN_12219_Beae
   Methane [periplasm] + Ubiquinol [intramembrane] + O2 [cytosol] => Ubiquinone [intramembrane] + Methanol [periplasm] + H2O [periplasm]
   Genes: G-2941 or G-2943 or G-2945 Closed in the default model.

33. _EX_METOH_1_Beae
   Methanol [periplasm] => Methanol [cytosol] Closed in the default model.

34. _EX_METOH_Beae
   Methanol [extracellular] => Methanol [periplasm] Closed in the default model.

35. _EX_O2_Beae
   O2 [extracellular] <=> O2 [cytosol]

36. _EX_NO3_1_Beae
   Nitrate [extracellular] <=> Nitrate [periplasm]

37. _EX_NO3_Beae
   Nitrate [periplasm] + ATP [cytosol] + H2O [cytosol] => Nitrate [cytosol] + ADP [cytosol] + Phosphate [cytosol] + PROTON cy [cytosol]

38. _EX_SO4_Beae
   Sulfate [extracellular] + ATP [cytosol] + H2O [cytosol] => Sulfate [cytosol] + ADP [cytosol] + Phosphate [cytosol] + PROTON cy [cytosol]

39. _DALA_Beae
   D-Alanine [periplasm] <=> D-Alanine [cytosol]

40. _starch_Beae
   cyclodextrin [extracellular] <=> cyclodextrin [cytosol]

41. _TRANS_RXN_161_Beae
   Hpr-pi-phospho-L-histidines [cytosol] + Galactitol [periplasm] => Galactitol 1-phosphate [cytosol] + Hpr-Histidine [cytosol]
   Genes: EG12414 or EG12415 or EG12416

42. _RXN_18028_Beae
   Teichoic-P-Gro-Glc [cytosol] + ATP [cytosol] + H2O [cytosol] => Teichoic-P-Gro-Glc [periplasm] + ADP [cytosol] + Phosphate [cytosol] + PROTON cy [cytosol]
   Genes: BSU35710 or BSU35700

43. _63216_RXN_Beae
   1-Phosphatidyl-2-O-D-Ala-Glycerol [periplasm] + Teichoic-P-Gro-Glc [periplasm] <=> 4-O-[{2-D-alanyl-(2R)-glycerophospho}n-((2R)-glycerylphospho)]-N-acetyl-beta-D-mannosaminyl-(1->4)-N-acetyl-alpha-D-glucosaminyl-diphospho-ditrans,octacis-undecaprenol [periplasm] + 1,2-diacyl-sn-glycero-3-phospho-(1'-sn-glycerol) [cytosol]
   Genes: BSU38510

44. _TEICHOICSYN8_RXN_Beae
   C6 [cytosol] + 4-O-[{2-D-alanyl-(2R)-glycerophospho}n-((2R)-glycerylphospho)]-N-acetyl-beta-D-mannosaminyl-(1->4)-N-acetyl-alpha-D-glucosaminyl-diphospho-ditrans,octacis-undecaprenol [periplasm] + H2O [periplasm] => (2Z,6Z,10Z,14Z,18Z,22Z,26Z,30Z,34E,38E)-3,7,11,15,19,23,27,31,35,39,43-undecamethyltetratetraconta-2,6,10,14,18,22,26,30,34,38,42-undecaen-1-yl phosphate [cytosol] + Gro-P-Teichoic-peptidoglycan [periplasm] + 2 PROTON pe [periplasm] + Di trans poly cis Undecaprenyl diphosphate [periplasm]
   Genes: BSU35840 or BSU35650 or BSU35520

45. _RXN_18013_Beae
   D-Ala-DltC [cytosol] + 1,2-diacyl-sn-glycero-3-phospho-(1'-sn-glycerol) [cytosol] => 1-Phosphatidyl-2-O-D-Ala-Glycerol [periplasm] + D-alanine-carrier-protein [cytosol]
   Genes: G-44675 or BSU38530 or G-44692 or G-44722

46. _RXN1G_474_Beae
   ATP [cytosol] + CPD1G-1354 [cytosol] + H2O [cytosol] => ADP [cytosol] + CPD1G-1354 [periplasm] + Phosphate [cytosol] + PROTON cy [cytosol]
   Genes: G185E-5445

47. _RXN1G_473_Beae
   ATP [cytosol] + CPD1G-1353 [cytosol] + H2O [cytosol] => ADP [cytosol] + CPD1G-1353 [periplasm] + Phosphate [cytosol] + PROTON cy [cytosol]
   Genes: G185E-5445

48. _RXN1G_472_Beae
   ATP [cytosol] + CPD1G-1346 [cytosol] + H2O [cytosol] => ADP [cytosol] + CPD1G-1346 [periplasm] + Phosphate [cytosol] + PROTON cy [cytosol]
   Genes: G185E-5445

49. _RXN1G_470_Beae
   ATP [cytosol] + CPD1G-1345 [cytosol] + H2O [cytosol] => ADP [cytosol] + CPD1G-1345 [periplasm] + Phosphate [cytosol] + PROTON cy [cytosol]
   Genes: G185E-5445

50. _RXN1G_137_Beae
   ATP [cytosol] + CPD1G-1344 [cytosol] + H2O [cytosol] => ADP [cytosol] + CPD1G-1344 [periplasm] + Phosphate [cytosol] + PROTON cy [cytosol]
   Genes: G185E-5445

51. _EX_L_ALPHA_ALANINE_Beae
   L-ALPHA-ALANINE [extracellular] <=> L-Alanine [cytosol]

52. _EX_ARG_Beae
   ARG [extracellular] <=> L-Arginine [cytosol]

53. _EX_ASN_Beae
   ASN [extracellular] <=> L-Asparagine [cytosol]

54. _EX_L_ASPARTATE_Beae
   L-ASPARTATE [extracellular] <=> 1-deoxy-1-(N6-lysino)-D-fructose [cytosol]

55. _EX_CYS_Beae
   CYS [extracellular] <=> L-Cysteine [cytosol]

56. _EX_GLT_Beae
   GLT [extracellular] <=> L-Glutamate [cytosol]

57. _EX_GLN_Beae
   GLN [extracellular] <=> L-Glutamine [cytosol]

58. _EX_HIS_Beae
   HIS [extracellular] <=> L-Histidine [cytosol]

59. _EX_GLY_Beae
   GLY [extracellular] <=> Glycine [cytosol]

60. _GLY_Beae
   Glycine [cytosol] <=> Glycine [periplasm]

61. _EX_ILE_Beae
   ILE [extracellular] <=> L-Isoleucine [cytosol]

62. _EX_LEU_Beae
   LEU [extracellular] <=> L-Leucine [cytosol]

63. _EX_LYS_Beae
   LYS [extracellular] <=> L-Lysine [cytosol]

64. _EX_PHE_Beae
   PHE [extracellular] <=> L-Phenylalanine [cytosol]

65. _EX_PRO_Beae
   PRO [extracellular] <=> L-Proline [cytosol]

66. _EX_SER_Beae
   SER [extracellular] <=> L-Serine [cytosol]

67. _EX_THR_Beae
   THR [extracellular] <=> L-Threonine [cytosol]

68. _EX_TRP_Beae
   TRP [extracellular] <=> L-Tryptophan [cytosol]

69. _EX_TYR_Beae
   TYR [extracellular] <=> L-Tyrosine [cytosol]

70. _EX_VAL_Beae
   VAL [extracellular] <=> L-Valine [cytosol]

71. _EX_RIBOSE_5P_Beae
   RIBOSE-5P [extracellular] <=> D-Ribose 5-phosphate [cytosol]

72. _EX_FRUCTOSE_16_DIPHOSPHATE_Beae
   FRUCTOSE-16-DIPHOSPHATE [extracellular] <=> 1,6-di-O-phosphono-beta-D-fructofuranose [cytosol]

73. _EX_FRUCTOSE_6P_Beae
   FRUCTOSE-6P [extracellular] <=> Beta-D-Fructose 6-phosphate [cytosol]

74. _EX_GAP_Beae
   GAP [extracellular] <=> Glyceraldehyde 3-phosphate [cytosol]

75. _EX_CPD_2961_Beae
   CPD-2961 [extracellular] <=> 6-Phospho-D-gluconate [cytosol]

76. _EX_2_KETO_3_DEOXY_6_P_GLUCONATE_Beae
   2-KETO-3-DEOXY-6-P-GLUCONATE [extracellular] <=> 2-Dehydro-3-deoxy-D-gluconate 6-phosphate [cytosol]

77. _EX_G3P_Beae
   G3P [extracellular] <=> 3-Phospho-D-glycerate [cytosol]

78. _EX_PHOSPHO_ENOL_PYRUVATE_Beae
   PHOSPHO-ENOL-PYRUVATE [extracellular] <=> Phosphoenolpyruvate [cytosol]

79. _EX_ACETYL_COA_Beae
   ACETYL-COA [extracellular] <=> Acetyl-CoA [cytosol]

80. _EX_SUC_Beae
   SUC [extracellular] <=> Succinate [cytosol]

81. _R601_RXN_Beae
   Fumarate [cytosol] + Menaquinol [intramembrane] <=> Menaquinone [intramembrane] + Succinate [cytosol]
   Genes: EG10330 or EG10331 or EG10332 or EG10333 or HP0193 or HP0192 or HP0191

82. _RXNI_3_Beae
   L-Malate [cytosol] + Menaquinone [intramembrane] => Menaquinol [intramembrane] + Oxaloacetate [cytosol]
   Genes: HP0086

83. _EX_Menaquinols_Beae
   Menaquinols [extracellular] <=> Menaquinol [intramembrane]

84. _RXN0_6259_Beae
   3 Menaquinone [intramembrane] + Protoporphyrinogen IX [cytosol] => Protoporphyrin [cytosol] + 3 Menaquinol [intramembrane]
   Genes: EG11485

85. _SUCCINATE_DEHYDROGENASE_UBIQUINONE_RXN_Beae
   Succinate [cytosol] + Ubiquinone [intramembrane] => Ubiquinol [intramembrane] + Fumarate [cytosol]
   Genes: EG10934 or EG10933 or EG10932 or EG10931 or YDR178W or YKL141W or YKL148C or YLL041C or HS04095 or HS01106 or HS07690 or HS07014 or AT5G66760 or AT5G40650 or AT5G09600 or AT4G32210 or AT2G46505 or AT1G47420 or AT1G08480 or AT5G62575 or AT3G47833 or AT2G46390

86. _EX_FUM_Beae
   FUM [extracellular] <=> Fumarate [cytosol]

87. _EX_MAL_Beae
   MAL [extracellular] <=> L-Malate [cytosol]

88. _MALATE_DEHYDROGENASE_ACCEPTOR_RXN_Beae
   L-Malate [cytosol] + Ubiquinone [intramembrane] => Ubiquinol [intramembrane] + Oxaloacetate [cytosol]
   Genes: EG12069

89. _EX_CIT_Beae
   CIT [extracellular] <=> Citrate [cytosol]

90. _EX_GLYCERATE_Beae
   GLYCERATE [extracellular] <=> (R)-Glycerate [cytosol]

91. _EX_PPI_Beae
   PPI [extracellular] <=> Diphosphate [cytosol]

92. _EX_THIAMINE_PYROPHOSPHATE_Beae
   THIAMINE-PYROPHOSPHATE [extracellular] <=> Thiamine diphosphate [cytosol]

93. _EX_RIBOFLAVIN_Beae
   RIBOFLAVIN [extracellular] <=> Riboflavin [cytosol]

94. _EX_ADENOSYLCOBALAMIN_Beae
   ADENOSYLCOBALAMIN [extracellular] <=> Adenosylcobalamin [cytosol]

95. _EX_Ubiquinols_Beae
   Ubiquinols [extracellular] <=> Ubiquinol [intramembrane]

96. _EX_CO_A_Beae
   CO-A [extracellular] <=> CoA [cytosol]

97. _EX_FMN_Beae
   FMN [extracellular] <=> FMN [cytosol]

98. _EX_10_FORMYL_THF_Beae
   10-FORMYL-THF [extracellular] <=> 10-Formyltetrahydrofolate [cytosol]

99. _EX_FAD_Beae
   FAD [extracellular] <=> FAD [cytosol]

100. _EX_GLUTATHIONE_Beae
   GLUTATHIONE [extracellular] <=> Reduced glutathione [cytosol]

101. _EX_2_OCTAPRENYLPHENOL_Beae
   2-OCTAPRENYLPHENOL [extracellular] <=> 2-Octaprenylphenol [cytosol]

102. _EX_METHYLENE_THF_Beae
   METHYLENE-THF [extracellular] <=> 5,10-Methylenetetrahydrofolate [cytosol]

103. _EX_PYRIDOXAL_PHOSPHATE_Beae
   PYRIDOXAL_PHOSPHATE [extracellular] <=> Pyridoxal 5'-phosphate [cytosol]

104. _EX_S_ADENOSYLMETHIONINE_Beae
   S-ADENOSYLMETHIONINE [extracellular] <=> (S)-S-adenosyl-L-methionine [cytosol]

105. _ADOMET_DMK_METHYLTRANSFER_RXN_Beae
   2-Demethylmenaquinol 8 [cytosol] + (S)-S-adenosyl-L-methionine [cytosol] => S-Adenosyl-L-homocysteine [cytosol] + PROTON cy [cytosol] + Menaquinol [intramembrane]
   Genes: EG11473

106. _DHHB_MELTRANSFER_RXN_Beae
   2-Octaprenyl-3-methyl-5-hydroxy-6-methoxy-1,4-benzoquinol [cytosol] + (S)-S-adenosyl-L-methionine [cytosol] => S-Adenosyl-L-homocysteine [cytosol] + Ubiquinol [intramembrane] + PROTON cy [cytosol]

107. _EX_THF_Beae
   THF [extracellular] <=> 5,6,7,8-Tetrahydrofolate [cytosol]

108. _EX_PROTOHEME_Beae
   PROTOHEME [extracellular] <=> Protoheme [cytosol]

109. _EX_GDP_MANNOSE_Beae
   GDP-MANNOSE [extracellular] <=> GDP-D-mannose [cytosol]

110. _EX_Glycogens_Beae
   Glycogens [extracellular] <=> Glycogen [cytosol]

111. _EX_SUCROSE_Beae
   SUCROSE [extracellular] <=> Sucrose [cytosol]

112. _EX_HYDROGEN_MOLECULE_Beae
   HYDROGEN-MOLECULE [extracellular] <=> H2 [cytosol]

113. _EX_ETOH_Beae
   ETOH [extracellular] <=> Ethanol [cytosol]

114. _EX_PROPIONATE_Beae
   PROPIONATE [extracellular] <=> CH3-CH2-COO(-) [cytosol]

115. _EX_PROPANE_1_2_DIOL_Beae
   PROPANE-1-2-DIOL [extracellular] <=> (S)-Propane-1,2-diol [cytosol]

116. _EX_CPD_10353_Beae
   CPD-10353 [extracellular] <=> R Acetoin [cytosol]

117. _EX_BUTANEDIOL_Beae
   BUTANEDIOL [extracellular] <=> (2R,3R)-butane-2,3-diol [cytosol]

118. _EX_BUTANOL_Beae
   BUTANOL [extracellular] <=> 1-Butanol [cytosol]

119. _EX_ACETONE_Beae
   ACETONE [extracellular] <=> Acetone [cytosol]

120. _EX_FORMATE_Beae
   FORMATE [extracellular] <=> Formate [cytosol]

121. _EX_CARBON_DIOXIDE_Beae
   CARBON-DIOXIDE [extracellular] <=> CO2 [cytosol]

122. _EX_ACET_Beae
   ACET [extracellular] <=> Acetate [cytosol]

123. _EX_BUTYRIC_ACID_Beae
   BUTYRIC_ACID [extracellular] <=> 1-butanoate [cytosol]

124. _EX_CARBON_MONOXIDE_Beae
   CARBON-MONOXIDE [extracellular] <=> Carbon monoxide [cytosol]

125. _EX_PUTRESCINE_Beae
   PUTRESCINE [extracellular] <=> Putrescine [cytosol]

126. _EX_Poly_Hydroxybutyrate_Beae
   Poly-Hydroxybutyrate [extracellular] <=> PHB [cytosol]

Genes: EG11528, EG10748, EG10605, G7322, G7668, BSU38510, G-2941, G-2943, G-2945, G-2982, G-2981, G-2984, G-2983, G-2988, G-2987, G-9518, G-9517, G1G01-4212, G1G01-4213, G-9553, G-9552, HP0086, BSU35840, BSU35650, BSU35520, EG11473, G-2923, G-2922, G-2921, G-2924, G-2925, G-2926, G-2932, G-2931, G-2930, G-2929, G-2928, G-2927, EG12069, EG10807, AT5G23300, EG11963, EG11485, G-17991, G-3842, G-3841, G-15259, G-15258, G-2864, EG10330, EG10331, EG10332, EG10333, HP0193, HP0192, HP0191, EG10369, G-252, G-251, G-10240, G-637, G-636, G-635, G-634, GQT-5779, GQT-5777, GQT-5778, GQT-5776, AT3G02090, AT1G51980, AT5G13430, AT3G27240, ATMG00220, G-15262, G3O-31243, HS00029, HS11349, HS09867, HS00277, HS06753, HS10708, HS08128, HS09077, HS15855, HS05111, EG10934, EG10933, EG10932, EG10931, YDR178W, YKL141W, YKL148C, YLL041C, HS04095, HS01106, HS07690, HS07014, AT5G66760, AT5G40650, AT5G09600, AT4G32210, AT2G46505, AT1G47420, AT1G08480, AT5G62575, AT3G47833, AT2G46390, G-80517, G-80518, G-80513, G-80514, G-80515, G-80516, AT4G37830, AT2G47380, AT3G15640, AT1G80230, ATMG00730, ATMG00160, ATMG01360, Q0045, Q0250, Q0275, YGL187C, YNL052W, YHR051W, YMR256C, YLR395C, YDL067C, YLR038C, YGL191W, BSU14920, BSU14910, BSU14900, BSU14890, HS00026, HS00027, HS00028, HS05494, HS11312, HS06090, HS03462, HS05010, HS09158, HS03606, HS05498, HS05077, HS11040, HS08711, G-12464, G-12465, G-12466, AT4G20150, AT2G31490, AT2G27730, AT2G42310, AT3G57785, AT5G63510, AT3G48680, AT1G47260, AT5G66510, AT3G47930, ATMG00516, ATMG01120, ATMG00665, ATMG00513, ATMG00060, ATMG00510, AT1G49140, ATMG00070, AT5G52840, AT3G08610, AT2G47690, AT4G16450, AT2G02050, AT3G12260, AT3G03100, AT2G33220, AT5G67590, AT5G11770, AT1G79010, AT4G02580, AT2G20360, AT5G08530, AT5G37510, SYNPCC7942_1743, SYNPCC7942_1344, SYNPCC7942_1182, SYNPCC7942_1181, SYNPCC7942_1982, SYNPCC7942_2234, SYNPCC7942_0413, SYNPCC7942_1345, SYNPCC7942_1346, SYNPCC7942_1180, SYNPCC7942_1415, SYNPCC7942_1343, SYNPCC7942_1976, SYNPCC7942_1977, SYNPCC7942_2092, SYNPCC7942_2091, SYNPCC7942_2093, SYNPCC7942_2094, HS08459, HS11253, HS09641, HS03332, HS03864, HS07258, HS09799, HS09048, G66-32694, HS08339, HS00422, HS00036, HS00035, HS00034, HS00033, HS00032, HS00031, HS00030, HS00112, HS05364, HS03370, HS16402, HS05385, HS06589, HS04297, HS09632, HS00037, HS05206, G66-33023, HS10204, HS05539, HS04875, HS14193, HS06786, HS07466, HS09335, HS01908, HS09208, HS06175, HS00843, HS04271, HS01679, HS09306, HS03223, HS07729, EG12083, EG12084, EG12086, EG11774, EG12087, EG12089, EG12093, EG11773, EG12092, EG12091, EG12090, EG12088, EG12082, HS10326, EG12183, EG12414, EG12415, EG12416, EG10642, EG12153, BSU35710, BSU35700, G185E-5445, G-44675, BSU38530, G-44692, G-44722